90245.4 (emmamglass/PATHGENN): Terpenoid backbone biosynthesis
Organism: Oligella urethralis
11 reactions and 10 genes.
The model file names no subsystems; reactions are grouped by the subsystem or pathway that their identifiers have in BiGG, VMH, KEGG or MetaCyc, so a group may be only a fragment of its pathway.
The model names genes by KEGG entries, such as our:CEQ07_06385. These are probably homologs, not this organism's own genes.

reaction | equation | compartment | EC | gene rule | PMID
2-C-methyl-D-erythritol 2,4-cyclodiphosphate synthase | CMP + 2-C-methyl-D-erythritol2-4-cyclodiphosphate -> 2-phospho-4--cytidine5-diphospho-2-C-methyl-D-erythritol | cytosol | 4.6.1.12 | our:CEQ07_06385 | -
Cdp-Me Kinase | 4--cytidine5-diphospho-2-C-methyl-D-erythritol + ATP <-> ADP + H+ + 2-phospho-4--cytidine5-diphospho-2-C-methyl-D-erythritol | cytosol | 2.7.1.148 | our:CEQ07_09680 | -
1-Deoxy-D-xylulose-5-phosphate isomeroreductase | 2-C-methyl-D-erythritol4-phosphate + NADP <-> NADPH + H+ + 1-deoxy-D-xylulose5-phosphate | cytosol | 1.1.1.267 | our:CEQ07_05920 | -
(E)-4-hydroxy-3-methylbut-2-en-1-yl-diphosphate:oxidized ferredoxin | 2 H+ + 2-C-methyl-D-erythritol2-4-cyclodiphosphate + 2 Reducedferredoxin <-> H2O + 1-Hydroxy-2-methyl-2-butenyl 4-diphosphate + 2 Oxidizedferredoxin | cytosol | 1.17.7.1 | our:CEQ07_04830 | -
(E)-4-hydroxy-3-methylbut-2-en-1-yl diphosphate reductase | 1-Hydroxy-2-methyl-2-butenyl 4-diphosphate + NADH + H+ -> H2O + NAD + DMAPP | cytosol | 1.17.1.2 | our:CEQ07_08765 or sth:STH1670 | -
(2E,6E)-farnesyl diphosphate synthetase | DMAPP + Isopentenyldiphosphate -> PPi + H+ + Geranyldiphosphate | cytosol | 2.5.1.1 | our:CEQ07_06980 | -
(2E,6E)-farnesyl diphosphate synthase | Isopentenyldiphosphate + Geranyldiphosphate -> Farnesyldiphosphate + PPi + H+ | cytosol | 2.5.1.10 | our:CEQ07_06980 | -
(2E,6E)-Farnesyl-Diphosphate:Isopentenyl-Diphosphate Farnesyltranstransferase (Adding 5 Isopentenyl Units) | 5 Isopentenyldiphosphate + Farnesyldiphosphate -> Farnesylfarnesylgeraniol + 5 PPi + 5 H+ | cytosol | 2.5.1.90 | our:CEQ07_00920 | -
Isopentenylpyrophosphate Isomerase | Isopentenyldiphosphate <-> DMAPP | cytosol | 5.3.3.2 | rbi:RB2501_00035 | -
(E)-4-hydroxy-3-methylbut-2-en-1-yl diphosphate reductase | NADPH + H+ + 1-Hydroxy-2-methyl-2-butenyl 4-diphosphate -> H2O + NADP + Isopentenyldiphosphate | cytosol | 1.17.1.2 | our:CEQ07_08765 or sth:STH1670 | -
Di-Trans,Poly-Cis-Decaprenyl-Diphosphate:Isopentenyl-Diphosphate | trans,trans,cis-Geranylgeranyl diphosphate + 7 Isopentenyldiphosphate -> 7 PPi + 7 H+ + Bactoprenyl diphosphate | cytosol | 2.5.1.31 | our:CEQ07_05930 | -

Genes: our:CEQ07_06385, our:CEQ07_06980, our:CEQ07_08765, sth:STH1670, our:CEQ07_05930, our:CEQ07_00920, our:CEQ07_05920, our:CEQ07_09680, rbi:RB2501_00035, our:CEQ07_04830